A_muciniphila_BAA835 (cumbof/muODE): succinate to chytochrome c oxidase via cytochrome c6
Organism: an organism or community that the file does not name
7 reactions and 2 genes.

1. fumarate reductase, EC 1.3.5.1
   Fumarate + Menaquinol 8 => Succinate + Menaquinone 8  (cytosol)
   Genes: NC_010655_1_1083 or NC_010655_1_987

2. fumarate reductase complex (i.e. FRD, involved in anaerobic respiration, repressed in aerobic respiration), EC 1.3.5.1
   Succinate + Ubiquinone-8 => Fumarate + Ubiquinol-8  (cytosol)
   Genes: NC_010655_1_1083 or NC_010655_1_987

3. fumarate reductase, EC 1.3.5.1
   Fumarate + 2-Demethylmenaquinol 8 => Succinate + 2-Demethylmenaquinone 8  (cytosol)
   Genes: NC_010655_1_1083 or NC_010655_1_987

4. Succinic dehydrogenase, EC 1.3.5.1
   Succinate + Ubiquinone-6 => Fumarate + Ubiquinol-6  (cytosol)
   Genes: NC_010655_1_1083 or NC_010655_1_987

5. fumarate reductase, EC 1.3.5.1
   Fumarate + Menaquinol6 => Succinate + Menaquinone6  (cytosol)
   Genes: NC_010655_1_1083 or NC_010655_1_987

6. succinate dehydrogenase (menaquinol 7:0 proton), EC 1.3.5.1
   Fumarate [cytosol] + mql7 [extracellular space] <=> Succinate [cytosol] + Menaquinone 7 [extracellular space]
   Genes: NC_010655_1_1083 or NC_010655_1_987

7. succinate dehydrogenase (methylmenaquinol 7: 0proton), EC 1.3.5.1
   Fumarate [cytosol] + methymenaquinol 7 [extracellular space] => Succinate [cytosol] + methylmenaquinone 7 [extracellular space]
   Genes: NC_010655_1_1083 or NC_010655_1_987